AGORA2 Ureaplasma urealyticum serovar 10 str ATCC 33699: Vitamin B12 metabolism
Organism: Ureaplasma urealyticum serovar 10 str ATCC 33699
6 reactions.

1. Cobinamide adenyltransferase (CBIAT), EC 2.5.1.17
   ATP + Cobinamide + proton <-> Adenosyl cobinamide + triphosphate(5-)  (cytosol)
   MetaNetX MNXR81868

2. Adenosyl cobinamide kinase (ADOCBIK), EC 2.7.1.156
   Adenosyl cobinamide + ATP -> Adenosyl cobinamide phosphate + ADP + proton  (cytosol)
   MetaNetX MNXR81559

3. Adenosyl cobinamide phosphate guanyltransferase (ACBIPGT), EC 2.7.1.156
   Adenosyl cobinamide phosphate + GTP + proton -> Adenosine-GDP-cobinamide + Diphosphate  (cytosol)
   MetaNetX MNXR356

4. Adenosylcobalamin 5-phosphate synthase (ADOCBLS), EC 3.1.3.73
   Adenosine-GDP-cobinamide + N1-(alpha-D-ribosyl)-5,6-dimethylbenzimidazole -> Adenosylcobalamin + GMP + proton  (cytosol)
   MetaNetX MNXR81563

5. Oxygen Independent coproporphyrinogen-III oxidase (CPPPGO2), EC 1.3.99.22
   2 S-Adenosyl-L-methionine + Coproporphyrinogen III -> 2 Carbon dioxide + 2 5-Deoxyadenosine + 2 L-methionine + Protoporphyrinogen IX  (cytosol)
   MetaNetX MNXR1273

6. alpha-ribazole 5-phosphate phosphatase (RZ5PP), EC 3.1.3.-
   N1-(5-Phospho-alpha-D-ribosyl)-5,6-dimethylbenzimidazole + Water -> hydrogenphosphate + N1-(alpha-D-ribosyl)-5,6-dimethylbenzimidazole  (cytosol)
   MetaNetX MNXR4671